Heme synthesis in Staphylococcus aureus M0946
Subsystem of AGORA2 Staphylococcus aureus M0946, a genome-scale metabolic model of Staphylococcus aureus M0946, version 2.01. It holds 10 reactions and 10 genes.

1. glutamate-1-semialdehyde aminotransferase, EC 5.4.3.8
   L-Glutamate 1-semialdehyde ⇌ 5-Amino-4-oxopentanoate  (cytosol)
   Genes: WUK_RS11110 or WUK_RS12275
   MetaNetX MNXR2422

2. Porphobilinogen Synthase, EC 4.2.1.24
   2 5-Amino-4-oxopentanoate → 2 Water + proton + Porphobilinogen  (cytosol)
   Genes: WUK_RS12270
   Rhea 24067; KEGG R00036; MetaNetX MNXR103095

3. Hydroxymethylbilane Synthase, EC 2.5.1.61, 4.3.1.8
   Water + 4 Porphobilinogen → Hydroxymethylbilane + 4 Ammonium  (cytosol)
   Genes: WUK_RS12260
   Rhea 13188; KEGG R00084; MetaNetX MNXR100658

4. Uroporphyrinogen-Iii Synthase, EC 4.2.1.75
   Hydroxymethylbilane → Water + Uroporphyrinogen III  (cytosol)
   Genes: WUK_RS12265
   KEGG R03165; MetaNetX MNXR105139

5. Uroporphyrinogen Decarboxylase (Uroporphyrinogen Iii), EC 4.1.1.37
   4 proton + Uroporphyrinogen III → 4 Carbon dioxide + Coproporphyrinogen III  (cytosol)
   Genes: WUK_RS11410
   KEGG R03197; MetaNetX MNXR105140

6. Coproporphyrinogen Oxidase (O2 Required), EC 1.3.3.3
   Coproporphyrinogen III + 2 proton + O2 → 2 Carbon dioxide + 2 Water + Protoporphyrinogen IX  (cytosol)
   Genes: WUK_RS12725
   Rhea 18260; KEGG R03220; MetaNetX MNXR96880

7. protoporphyrin hydrolase, EC 1.3.3.4
   3 O2 + 2 Protoporphyrinogen IX → 6 Water + 2 Protoporphyrin  (cytosol)
   Genes: WUK_RS11420
   MetaNetX MNXR69777

8. Ferrochelatase, Cytosol
   Fe2+ + Protoporphyrin → 2 proton + Protoheme  (cytosol)
   Genes: WUK_RS11415
   MetaNetX MNXR70157

9. Heme O synthase, EC 2.5.1.-
   Farnesyl diphosphate + Water + Protoheme → Heme O + Diphosphate  (cytosol)
   Genes: WUK_RS15430
   MetaNetX MNXR83103

10. uroporphyrinogen decarboxylase (uroporphyrinogen I), EC 4.1.1.37
   UroporphyrinogenI + 4 proton → 4 Carbon dioxide + Coproporphyrinogen I  (cytosol)
   Genes: WUK_RS11410
   MetaNetX MNXR5289